Exchange/demand reactions in Homo sapiens (part 1 of 2)
Subsystem of ecModel_batch (SysBioChalmers/EnzymeConstrained_humanModels), a genome-scale metabolic model of Homo sapiens. It holds 2264 reactions and 15 genes.

- 34 alanine + 16 arginine + 19 asparagine + 25 aspartate + 1692 ATP + 3 cysteine + 29 glutamate + 17 glutamine + 16 glycine + 1692 H2O + 9 histidine + 20 isoleucine + 59 leucine + 26 lysine + 14 methionine + 25 phenylalanine + 16 proline + 30 serine + 29 threonine + 3 tryptophan + 9 tyrosine + 24 valine → 1269 ADP + 423 AMP + antichymotrypsin + 1269 Pi + 423 PPi in the cytosol. Serpin Peptidase Inhibitor, Clade A (Alpha-1 Antiproteinase, Antitrypsin), Member 3 Protein Assembly, encoded by SERPINA3.
- 26 alanine + 7 arginine + 19 asparagine + 24 aspartate + 1672 ATP + 3 cysteine + 32 glutamate + 18 glutamine + 24 glycine + 1672 H2O + 13 histidine + 20 isoleucine + 51 leucine + 34 lysine + 10 methionine + 27 phenylalanine + 19 proline + 25 serine + 30 threonine + 3 tryptophan + 6 tyrosine + 27 valine → 1254 ADP + 418 AMP + antitrypsin + 1254 Pi + 418 PPi in the cytosol. Serpin Peptidase Inhibitor, Clade A (Alpha-1 Antiproteinase, Antitrypsin), Member 1 Protein Assembly, encoded by SERPINA1.
- 11 alanine + 9 arginine + asparagine + 8 aspartate + 496 ATP + 2 cysteine + 5 glutamate + 7 glutamine + 6 glycine + 496 H2O + histidine + 4 isoleucine + 20 leucine + 4 lysine + 5 methionine + 3 phenylalanine + 9 proline + 8 serine + 6 threonine + 4 tyrosine + 11 valine → 372 ADP + 124 AMP + apo-[ACP] + 372 Pi + 124 PPi in the cytosol. NADH Dehydrogenase (Ubiquinone) 1, AlphaBeta Subcomplex, 1 Protein Assembly, encoded by NDUFAB1.
- 3 alanine + arginine + asparagine + 13 aspartate + 348 ATP + cysteine + 9 glutamate + 3 glutamine + 3 glycine + 348 H2O + histidine + 8 isoleucine + 10 leucine + 7 lysine + 5 methionine + 3 phenylalanine + 5 proline + 3 serine + threonine + 4 tyrosine + 6 valine → 261 ADP + 87 AMP + mitoApo-[ACP] + 261 Pi + 87 PPi in the mitochondria. Acp Protein Assembly, encoded by NDUFAB1.
- 5 alanine + 4 arginine + asparagine + 4 aspartate + 332 ATP + 8 glutamate + 3 glutamine + 3 glycine + 332 H2O + 4 isoleucine + 12 leucine + 9 lysine + 2 methionine + 4 phenylalanine + 4 proline + 9 serine + 3 threonine + tryptophan + 7 valine → 249 ADP + 83 AMP + apoC1 + 249 Pi + 83 PPi in the cytosol. Apo-Cib Protein Assembly, encoded by APOC1.
- 7 alanine + 2 arginine + asparagine + 4 aspartate + 404 ATP + 8 glutamate + 8 glutamine + 5 glycine + 404 H2O + isoleucine + 15 leucine + 6 lysine + 3 methionine + 4 phenylalanine + 5 proline + 9 serine + 10 threonine + tryptophan + 5 tyrosine + 7 valine → 303 ADP + 101 AMP + apoC2 + 303 Pi + 101 PPi in the cytosol. Apo-Cii Protein Assembly, encoded by APOC2.
- 15 alanine + 4 arginine + 7 aspartate + 396 ATP + 5 glutamate + 6 glutamine + 3 glycine + 396 H2O + histidine + 11 leucine + 6 lysine + 3 methionine + 4 phenylalanine + 3 proline + 12 serine + 5 threonine + 3 tryptophan + 2 tyrosine + 9 valine → 297 ADP + 99 AMP + apoC3 + 297 Pi + 99 PPi in the cytosol. Apo-Ciii Protein Assembly, encoded by APOC3.
- 39 alanine + 34 arginine + asparagine + 11 aspartate + 1268 ATP + 2 cysteine + 40 glutamate + 32 glutamine + 18 glycine + 1268 H2O + 2 histidine + 2 isoleucine + 41 leucine + 13 lysine + 8 methionine + 4 phenylalanine + 8 proline + 14 serine + 12 threonine + 8 tryptophan + 4 tyrosine + 24 valine → 951 ADP + 317 AMP + apoE + 951 Pi + 317 PPi in the cytosol. Apo-E Protein Assembly (EC 4.1.3.6), encoded by APOE.
- 23 alanine + 17 arginine + 5 asparagine + 16 aspartate + 1068 ATP + 30 glutamate + 19 glutamine + 11 glycine + 1068 H2O + 6 histidine + 41 leucine + 22 lysine + 4 methionine + 8 phenylalanine + 10 proline + 16 serine + 12 threonine + 5 tryptophan + 7 tyrosine + 15 valine → 801 ADP + 267 AMP + apoA1 + 801 Pi + 267 PPi in the cytosol. Apo-Ai Protein Assembly (EC 4.1.3.6), encoded by APOA1.
- 8 alanine + 3 asparagine + 7 aspartate + 420 ATP + 5 cysteine + 10 glutamate + 5 glutamine + 5 glycine + 420 H2O + histidine + 4 isoleucine + 6 leucine + 12 lysine + 3 methionine + 9 phenylalanine + 3 proline + 7 serine + 4 threonine + tryptophan + tyrosine + 11 valine → 315 ADP + 105 AMP + 315 Pi + 105 PPi + thioredoxin in the cytosol. Adf Protein Assembly (EC 3.1.1.13), encoded by TXN.
- 11 alanine + 9 arginine + 4 asparagine + 12 aspartate + 664 ATP + 3 cysteine + 6 glutamate + 10 glutamine + 10 glycine + 664 H2O + 3 histidine + 9 isoleucine + 15 leucine + 11 lysine + 4 methionine + 6 phenylalanine + 12 proline + 8 serine + 12 threonine + 2 tryptophan + 2 tyrosine + 17 valine → 498 ADP + 166 AMP + 498 Pi + 166 PPi + thioredoxin in the cytosol. Mtrx Protein Assembly (EC 3.1.1.13), encoded by TXN2.
- 22 alanine + 12 arginine + 12 asparagine + 26 aspartate + 1400 ATP + 6 cysteine + 15 glutamate + 14 glutamine + 18 glycine + 1400 H2O + 9 histidine + 12 isoleucine + 39 leucine + 18 lysine + 8 methionine + 20 phenylalanine + 15 proline + 31 serine + 25 threonine + 7 tryptophan + 13 tyrosine + 28 valine → pmet_r1402 in the cytosol. Glycogenin Protein Assembly (arm), encoded by GYG2 or GYG1.
- 0.015179 prot_O15488 [extracellular] + pmet_r1402 [cytosol] → 1050 ADP [cytosol] + 350 AMP [cytosol] + glycogenin [cytosol] + 1050 Pi [cytosol] + 350 PPi [cytosol]. Glycogenin Protein Assembly (No1), encoded by GYG2.
- 0.015179 prot_P46976 [extracellular] + pmet_r1402 [cytosol] → 1050 ADP [cytosol] + 350 AMP [cytosol] + glycogenin [cytosol] + 1050 Pi [cytosol] + 350 PPi [cytosol]. Glycogenin Protein Assembly (No2), encoded by GYG1.
- H2O + dihydroceramide pool → pmet_ACER12r in the endoplasmic reticulum. Alkaline Ceramidase 1 (Acer1) Or Alkaline Ceramidase 3 (Acer3) (arm), encoded by ACER3 or ACER1.
- 1.6614e-07 prot_Q9NUN7 [extracellular] + pmet_ACER12r [endoplasmic reticulum] → sphinganine [endoplasmic reticulum] + R Total [endoplasmic reticulum]. Alkaline Ceramidase 1 (Acer1) Or Alkaline Ceramidase 3 (Acer3) (No1), encoded by ACER3.
- 3.0466e-05 prot_Q8TDN7 [extracellular] + pmet_ACER12r [endoplasmic reticulum] → sphinganine [endoplasmic reticulum] + R Total [endoplasmic reticulum]. Alkaline Ceramidase 1 (Acer1) Or Alkaline Ceramidase 3 (Acer3) (No2), encoded by ACER1.
- ceramide pool + H2O → pmet_ACER21g in the Golgi apparatus. Alkaline Ceramidase 2 (Acer2) Or Alkaline Ceramidase 3 (Acer3) (arm), encoded by ACER3 or ACER2.
- 1.6614e-07 prot_Q9NUN7 [extracellular] + pmet_ACER21g [Golgi apparatus] → sphingosine [Golgi apparatus] + R Total [Golgi apparatus]. Alkaline Ceramidase 2 (Acer2) Or Alkaline Ceramidase 3 (Acer3) (No1), encoded by ACER3.
- 3.0466e-05 prot_Q5QJU3 [extracellular] + pmet_ACER21g [Golgi apparatus] → sphingosine [Golgi apparatus] + R Total [Golgi apparatus]. Alkaline Ceramidase 2 (Acer2) Or Alkaline Ceramidase 3 (Acer3) (No2), encoded by ACER2.
Boundary reactions, extracellular, leaves the system: benzo[a]pyrene; naphthalene; aflatoxin B1; trichloroethene; bromobenzene; 7,12-dimethylbenz[a]anthracene; 4-(n-nitrosomethylamino)-1-(3-pyridyl)-1-butanone; 1-nitronaphthalene; 1,1-dichloroethylene; 1,2-dibromoethane; chylomicron; propanoate; butyrate; valeric acid; hexanoic acid; heptylic acid; octanoic acid; nonanoic acid; decanoic acid; undecylic acid; NEFA blood pool in; glucose; linoleate; linolenate; phytanic acid; histidine; isoleucine; leucine; lysine; methionine; phenylalanine; threonine; tryptophan; valine; H2O; O2; VLDL; HDL; LDL; chylomicron remnant; VLDL remnant; HDL remnant; LDL remnant; CO2; alanine; asparagine; glutamine; tyrosine; cysteine; arginine; glycine; proline; serine; aspartate; glutamate; Pi; NH3; sulfate; urate; Fe2+; Na+; HCO3-; H+; zinc; K+; Ca2+; choline; ethanolamine; glycerol; acetate; ornithine; sulfite; 4-aminobutyrate; dopamine; noradrenaline; 5-hydroxy-L-tryptophan; adrenaline; Fe3+; D-aspartate; D-alanine; ethanol; 5-formyl-THF; PNP; lactose; 1-methylnicotinamide; thiamin-P; thiamin-PPP; heme; dihydroneopterin; biotin; biocytin; heparan sulfate proteoglycan; keratan sulfate I; keratan sulfate I, degradation product 1; keratan sulfate II (core 2-linked); keratan sulfate II (core 4-linked); chondroitin sulfate A (GalNAc4S-GlcA) proteoglycan; chondroitin sulfate B - dermatan sulfate (IdoA2S-GalNAc4S) proteoglycan; chondroitin sulfate C (GalNAc6S-GlcA) proteoglycan; chondroitin sulfate D (GlcNAc6S-GlcA2S) proteoglycan; chondroitin sulfate E (GalNAc4,6diS-GlcA) proteoglycan; hyaluronate; hyaluronan biosynthesis, precursor 1; de-Fuc form of PA6; PA6; n2m2nmasn; estradiol-17beta 3-glucuronide; acetoacetate; pyruvate; (R)-3-hydroxybutanoate; L-lactate; D-lactate; mannose; fructose; galactose; ADP-ribose; nicotinate; riboflavin; pantothenate; folate; retinol; iodide; nitrite; chloride; alpha-tocopherol; alpha-tocotrienol; gamma-tocopherol; gamma-tocotrienol; ITP; dITP; ascorbate; thiamin; hydrogen-cyanide; homoserine; lepidimoide; leukotriene F4; oxalate; chitin-component; lipoic acid; glucosamine; selenate; 2-acetyl-1-alkyl-sn-glycero-3-phosphocholine; 1-organyl-2-lyso-sn-glycero-3-phosphocholine; citrulline; D-xylose; glycophosphatidylinositol-(GPI)-anchored-protein-precursor; 10-formyl-THF; 10-formyl-THF-glu(5); 10-formyl-THF-glu(6); 10-formyl-THF-glu(7).
Boundary reactions, extracellular, leaves the system: 2-hydroxybutyrate; L-dopa; cGMP; 5alpha-dihydrotestosterone-glucuronide; pentaglutamyl-folate(DHF); 5-methyl-THF; pentaglutamyl-folate(THF); hexaglutamyl-folate(DHF); hexaglutamyl-folate(THF); heptaglutamyl-folate(DHF); heptaglutamyl-folate(THF); acetone; N-acetylglucosamine; acetylcholine; adenine; adenosine; ADP; ADP-ribose-2-phosphate; etiocholan-3alpha-ol-17-one 3-glucuronide; 1-alkyl-2-lysoglycerol-3-phosphocholine; AKG; beta-alanine; AMP; androsterone-glucuronide; antipyrine; (+)-alpha-pinene; 20alpha-hydroxy-4-pregnen-3-one; aquacob(III)alamin; L-arabinose; bilirubin-bisglucuronoside; bilirubin-monoglucuronoside; bilirubin; cAMP; beta-carotene; cys-gly; cholate; glycocholate; taurocholate; glycochenodeoxycholate; taurochenodeoxycholate; cholesterol; citrate; CMP; coumarin; creatine; cytosine; L-carnitine; cortisol; cytidine; deoxycytidine; deoxyadenosine; debrisoquin; deoxyguanosine; dehydroascorbic acid; dehydroepiandrosterone sulfate; dihydrofolate; digalactosylceramidesulfate; deoxyinosine; deoxyribose; deoxyuridine; ebastine; 16-glucuronide-estriol; estrone-glucuronide; estrone 3-sulfate; formate; 6-deoxy-L-galactose; (5-L-glutamyl)-L-amino acid; GDP; betaine; GMP; GQ1b; guanosine; GSSG; GSH; GTP; guanine; H2O2; hypoxanthine; IDP; IMP; inositol; inosine; cystine; leukotriene A4; leukotriene B4; leukotriene C4; LTD4; leukotriene E4; limonene; maltose; maltotriose; NAD+; NADP+; nicotinamide; nifedipine; O2-; hydroxide; omeprazole; D-proline; prostaglandin D2; prostaglandin E1; prostaglandin E2; prostaglandin F2alpha; pyridoxamine; retinoate; D-serine; sphingosine-1-phosphate; serotonin; starch structure 1; starch structure 2; succinate; sucrose; D-tagatose; taurine; paclitaxel; thiocyanate; THF; thymine; thymidine; thyroxine; tolbutamide; trehalose; triiodothyronine; testosterone glucuronide; thiosulfate; UDP; UMP; uracil; urea; uridine; UTP; vitamin D2; galactosylglycerol; maltodecaose; XTP; etiocholanolone; D-arginine; ADP-glucose; ADP-mannose; D-ribulose; creatinine; 4-nitrophenyl-phosphate; 5-L-gamma-glutamyl; agmatine; D-glucitol; orotate; spermine dialdehyde; homovanillate; coproporphyrin I; coproporphyrin III.
Boundary reactions, extracellular, leaves the system: spermine; 1 Acyl Phosphoglycerol; adrenic acid; eicosanoate; arachidonate; ATP; DPA; DHA; 1,2-diacylglycerol-LD-TAG pool; (4Z,7Z,10Z,13Z,16Z)-DPA; dihomo-gamma-linolenate; omega-3-arachidonic acid; elaidate; glycogenin G4G7; Glycogen, Structure 4 (Glycogenin-1,6-{2[1,4-Glc], [1,4-Glc]}); Glycogen, Structure 5 (Glycogenin-2[1,4-Glc]); palmitate; palmitolate; cerotic acid; histamine; margaric acid; lignocerate; (6Z,9Z)-octadecadienoic acid; gamma-linolenate; 2-lysolecithin pool; 1-acylglycerol-3P-LD-TG1 pool; nervonic acid; stearate; oleate; PC-LD pool; PE-LD pool; PG-CL pool; PS-LD pool; pentadecylic acid; R Total; R Total 2 Position; R Total 3 Position; stearidonic acid; TAG-VLDL pool; (6Z,9Z,12Z,15Z,18Z,21Z)-THA; (9Z,12Z,15Z,18Z,21Z)-TPA; (6Z,9Z,12Z,15Z,18Z)-TPA; (9Z,12Z,15Z,18Z)-TTA; EPA; myristic acid; Tyr-194 Of Apo-Glycogenin Protein (Primer For Glycogen Synthesis); cis-vaccenic acid; cholesterol-ester pool; 4-aminobutanal; 6-[(1S,2R)-1,2-dihydroxy-3-triphosphooxypropyl]-7,8-dihydropterin; CTP; dGMP; dGTP; glycerone; DHAP; dTMP; dTTP; FAD; glucose-1-phosphate; isomaltose; 3-keto-beta-D-galactose; lactose-6-phosphate; 3-ketolactose; gamma-glutamyl-beta-cyanoalanine; uroporphyrinogen I; coproporphyrinogen I; gamma-glutamyl-3-aminopropiononitrile; GM2; GM1; PRPP; UDP-glucose; prostaglandin H2; prostaglandin I2; CDP; dTDP; L-3-cyanoalanine; antitrypsin; apoA1; haptoglobin; chitobiose; Chenodeoxycholate; taurolithocholate; glycolithocholate; tauroursodeoxycholate; glycoursodeoxycholate; sulfochenodeoxycholate; glutathionyl-leukotriene C4; S-glutathionyl-2-4-dinitrobenzene; S-glutathionyl-ethacrynic acid; lithocholate; ursodeoxycholate; sulfoglycolithocholate; sulfotaurolithocholate; reverse triiodthyronine; thromboxane B2; prostaglandin A1; prostaglandin A2; prostaglandin B1; prostaglandin B2; prostaglandin C1; prostaglandin C2; prostaglandin D1; prostaglandin D3; prostaglandin E3; prostaglandin F1alpha; prostaglandin F2beta; prostaglandin G2; malonyl-CoA; eicosanoyl-CoA; CoA; 3-oxodocosanoyl-CoA; spermine monoaldehyde; spermidine monoaldehyde 2; spermidine dialdehyde; hypothiocyanite; spermidine monoaldehyde 1; beta-casomorphin; beta-casomorphin (1-6); neocasomorphin; neocasomorphin (1-5); apelin-13; apelin-(1-12); maltononaose; Cyanosulfurous Acid Anion; Cyanate; 2,3-cyclic-UMP; 3-UMP; kinetensin; kinetensin 1-7; kinetensin 1-8; neuromedin N; neuromedin N(1-4); kinetensin 1-3; kinetensin 4-8; N-acetyl-seryl-aspartyl-lysyl-proline; N-acetyl-seryl-aspartate; lysyl-proline; hypochlorite; nitryl-chloride; gamma-CEHC-glucuronide; gamma-carboxyethyl-hydroxychroman; ceramide pool; alloxan; alpha-CEHC-glucuronide; 3-carboxy-alpha-chromanol; hepoxilin A3; Succinyl Carnitine; cis-erucic acid; behenic acid; trans-4-hydroxy-L-proline.
Boundary reactions, extracellular, leaves the system: cobamide-coenzyme; D-Alanyl-D-Alanine; carnosine; 3alpha,12alpha-dihydroxy-5beta-cholanate; Glycyl-Glycine; Glycylsarcosine; Leucyl-Glycine; Leucylleucine; taurodeoxycholate; FMN; SAH; 5-hydroxyindoleacetate; 4-hydroxy-2-quinolinecarboxylic acid; kynurenine; quinolinate; UDP-glucuronate; 3-hydroxy-L-kynurenine; O-acetylcarnitine; O-propanoylcarnitine; (6Z,9Z)-octadecadienoylcarnitine; octadecenoylcarnitine(5); stearoylcarnitine; L-palmitoylcarnitine; palmitoleoyl-carnitine; 12(S)-HPETE; SAM; O-Arachidonoyl Ethanolamine; N-acetylmethionine; 5beta-cholestane-3alpha,7alpha,12alpha,24s,25-pentol; 15(S)-HETrE; C12:0-Ethanolamide, Didecanoyl Ethanolamide; Dihomo-Gamma-Linolenoyl Ethanolamide; Docosahexaenoyl Ethanolamide; Docosatetraenoyl Ethanolamide (22:4, Delta 7, 10, 13, 16); Heptadecanoyl Thanolamide (C17:0); Hexadecenoyl Ethanolamide, C16:1-Ethanolamide (Delta 9); hexanoyl-CoA; Linoleoyl Ethanolamide; L-pipecolate; Oleoyl Ethanolamide; 2-Linoleoylglycerophosphocholine; 2-Oleoylglycerophosphocholine; 2-Stearoylglycerophosphocholine; 1-Arachidonoyl-Glycero-3-Phosphocholine; 1-Docosahexaenoylglycerophosphocholine; 1-Eicosadienoylglycerophosphocholine (Delta 11,14); 1-Eicosatrienoylglycerophosphocholine (Delta 11, 14, 17); 1-Heptadecanoylglycerophosphocholine; 1-Linoleoylglycerophosphocholine (Delta 9,12); 1-Myristoylglycerophosphocholine; 1-Pentadecanoylglycerophosphocholine, Sn1-Lpc (15:0); 1-Octadeca-Trienoylglycerophosphocholine, Sn1-Lpc (18:3, Delta 9, 12, 15); 1-Octadeca-Trienoylglycerophosphocholine, Sn1-Lpc (18:3, Delta 6, 9, 12); 1-Nonadecanoylglycerophosphocholine, Sn1-Lpc (19:0); 1-Eicosenoylglycerophosphocholine (Delta 11) ,Sn1-Lpc (20:1); 1-Dihomo-Linolenoylglycerophosphocholine (20:3, Delta 8, 11, 14), Lysopc A C20:3; 1-Eicosatetraenoylglycerophosphocholine (Delta 8, 11, 14, 17), Sn1-Lpc (20:4); 1-Eicosapentenoylglycerophosphocholine (Delta 5, 8, 11, 14, 17), Sn1-Lpc (20:5); 1-Docosatetraenoylglycerophosphocholine (Delta 7, 10, 13, 16), Sn1-Lpc (22:4); 1-Docosapentenoylglycerophosphocholine (Delta 7, 10, 13, 16, 19), Sn1-Lpc (22:5)-W3; 1-Docosapentenoylglycerophosphocholine (Delta 4, 7, 10, 13, 16), Sn1-Lpc (22:5)-W6; 1-Docosahexenoylglycerophosphocholine (Delta 4, 7, 10, 13, 16, 19), Sn1-Lpc (22:6); 1-Lignocericylglycerophosphocholine (24:0), Lysopc A C24; 1-Oleoylglycerophosphocholine (Delta 9); 1-Palmitoylglycerophosphocholine; 1-Palmitoleoylglycerophosphocholine (Delta 9); 1-Stearoylglycerophosphocholine; L-hydroxylysine; 1-Didecanoylglycerophosphoethanolamine (C12:0 Pe); 1-Tridecanoylglycerophosphoethanolamine (C13:0 Pe); 1-Myristoylglycerophosphoethanolamine (C14:0 Pe); 1-Pentadecanoylglycerophosphoethanolamine (C15:0 Pe); 1-Hexadecenoylglycerophosphoethanolamine (C16:1 Pe, Delta 9); 1-Heptadecanoylglycerophosphoethanolamine (C17:0 Pe); 1-Eicosatrienoylglycerophosphoethanolamine (Delta 11, 14, 17), Lpe (20:3); 1-Docosatetraenoyglycerophosphoethanolamine (22:4, Delta 7, 10, 13, 16); 1-Docosahexenoylglyceroethanolamine (Delta 4, 7, 10, 13, 16, 19), Lpe (22:6); 2-Linoleoylglycerophosphoethanolamine; 1-Arachidonoyl-Sn-Glycero-3-Phosphoethanolamine; 1-Dihomo-Linolenoylglycerophosphoethanolamine (20:3, Delta 8, 11, 14); 1-Linoleoylglycerophosphoethanolamine (Delta 9,12); Pentadecanoyl Thanolamide (C15:0); 1-Oleoylglycerophosphoethanolamine (Delta 9); 1-Palmitoylglycerophosphoethanolamine; 1-Stearoylglycerophosphoethanolamine; Palmitoylethanolamide; Sm (D18:0/24:1), Sphingomyelin; Sm (D18:1/14:0), Sphingomyelin; Sm (D18:1/15:0), Sphingomyelin; Sm (D18:1/16:0), Sphingomyelin; Sm (D18:1/16:1), Sphingomyelin; Sm (D18:1/17:0), Sphingomyelin; Sm (D18:1/18:0), Sphingomyelin; Sm (D18:1/18:1), Sphingomyelin; Sm (D18:1/20:0), Sphingomyelin; Sm (D18:1/20:1), Sphingomyelin; Sm (D18:1/21:0), Sphingomyelin; Sm (D18:1/22:0), Sphingomyelin; Sm (D18:1/22:1), Sphingomyelin; Sm (D18:1/23:0), Sphingomyelin; Sm (D18:0/24:0), Sphingomyelin; Sm (D18:0/25:0), Sphingomyelin; Stearoyl Ethanolamide; C14:0-Ethanolamide, Tetradecanoyl Ethanolamide; Tridecanoyl Thanolamide (C13:0); 10-HETE; 1-Vaccenoyl-Cholesterol, Cholesterol-Ester (18:1, Delta 11); 1-Linoleoyl-Cholesterol, Cholesterol-Ester (18:2, Delta 9, 12); 1-Gamma-Linolenoyl-Cholesterol, Cholesterol-Ester (18:3, Delta 6, 9, 12); Cholesteryl Arachidonate, Cholesterol-Ester (20:4, Delta 5,8,11,14); 1-Timnodnoyl-Cholesterol, Cholesterol-Ester (20:5, Delta 5,8,11,14,17); Cholesteryl Docosahexanoate, Cholesterol-Ester (22:6, Delta 4,7,10,13,16,19); allantoin; cis-gondoic acid; lauric acid; (9E)-tetradecenoic acid; hippurate; P-Cresol; retinal; L-Prolinylglycine; Alanyl-Arginyl-Cysteine; Alanyl-Arginyl-Glycine; Alanyl-Asparaginyl-Leucine; Alanyl-Glycyl-Lysine; Alanyl-Histidyl-Alanine; Alanyl-Lysine-Threonine; Arginyl-Alanyl-Alanine; Arginyl-Alanine-Phenylalanine; Arginyl-Alanyl-Threonine; Arginyl-Arginine; Arginyl-Arginyl-Lysine; Arginyl-Arginyl-Metheonine; Arginyl-Cystinyl-Glycine; Arginyl-Cystinyl-Serine; Arginyl-Glutamyl-Glutamate; Arginyl-Glutamyl-Proline; Arginyl-Glycyl-Glycine; Arginyl-Histidyl-Threonine; Arginyl-Leucyl-Phenylalanine; Arginyl-Lysyl-Aspartate; Arginyl-Phenylalanine-Arginine; Arginyl-Prolyl-Methionine; Arginyl-Prolyl-Threonine; Arginyl-Seryl-Serine; Argtyrval; Arginyl-Valyl-Cysteine; Arginyl-Valyl-Tryptophan; Asparaginyl-Asparaginyl-Arginine; Asparaginyl-Cysteinyl-Cysteine; Asparaginyl-Methionyl-Proline.
Boundary reactions, extracellular, leaves the system: Asparaginyl-Phenylalanyl-Aspartate; Asparaginyl-Phenylalanyl-Cysteine; Asparaginyl-Tyrosyl-Glycine; Asparaginyl-Tyrosyl-Phenylalanine; Asparaginyl-Tyrosyl-Threonine; Asparaginyl-Alanyl-Arginine; Aspartyl-Asparaginyl-Glutamate; Aspartyl-Glutamate; Aspartyl-Glutamyl-Proline; Aspartyl-Glutamyl-Tryptophan; Aspartyl-Histidyl-Cysteine; Aspartyl-Histidyl-Proline; Aspartyl-Lysyl-Glutamate; Aspartyl-Lysyl-Histidine; Aspartyl-Methionyl-Aspartate; Aspartyl-Prolyl-Lysine; Aspartyl-Valyl-Asparagine; Cystyl-Asparaginyl-Methionine; Cystyl-Aspartyl-Phenylalanine; Cystyl-Cysteine; Cystyl-Glutaminyl-Methionine; Cystyl-Glutamyl-Histidine; Cystyl-Glutamyl-Tryptophan; Cystyl-Leucyl-Threonine; Cystyl-Seryl-Methionine; Cystyl-Tyrosyl-Asparagine; Glutaminyl-Asparaginyl-Glutamine; Glutaminyl-Histidyl-Histidine; Glutaminyl-Histidyl-Lysine; Glutaminyl-Lysyl-Lysine; Glutaminyl-Lysyl-Tryptophan; Glutaminyl-Prolyl-Glutamate; Glutaminyl-Tryptophanyl-Glutamate; Glutaminyl-Tyrosyl-Leucine; Glutaminyl-Arginyl-Leucine; Glutaminyl-Asparaginyl-Leucine; Glutamyl-Glutamate; Glutamyl-Isoleucyl-Lysine; Glutamyl-Leucine; Glutamyl-Methionine; Glutamyl-Methioninyl-Histidine; Glutamyl-Threonine; Glutamyl-Threonyl-Lysine; Glutamyl-Tryptophanyl-Alanine; Glycyl-Histidyl-Asparagine; Glycyl-Histidyl-Lysine; Glycyl-Lysyl-Cysteine; Glycyl-Lysyl-Phenylalanine; Glycyl-Tyrosyl-Lysine; Glycyl-Valyl-Histidine; Histidyl-Arginyl-Cysteine; Histidyl-Arginyl-Serine; Histidyl-Aspartate; Histidyl-Cystyl-Cysteine; Histidyl-Glutaminyl-Alanine; Histidyl-Glutamate; Histidyl-Glutamyl-Glutamine; Histidyl-Lysyl-Lysine; Histidyl-Histidyl-Lysine; Histidyl-Lysyl-Alanine; Histidyl-Lysyl-Glutamate; Histidyl-Lysyl-Isoleucine; Histidyl-Lysyl-Threonine; Histidyl-Lysyl-Valine; Histidyl-Methionine; Histidyl-Methionyl-Glutamine; Histidyl-Phenylalanyl-Arginine; Histidyl-Prolyl-Lysine; Histidyl-Tryptophanyl-Histidine; Isoleucyl-Arginyl-Isoleucine; Isoleucyl-Asparaginyl-Histidine; Isolecyl-Aspartate; Isolecyl-Glutaminyl-Glutamate; Isolecyl-Glycyl-Arginine; Isolecyl-Prolyl-Lysine; Isolecyl-Seryl-Arginine; Isolecyl-Tryptophanyl-Tyrosine; Leucyl-Alanyl-Arginine; Leucyl-Asparaginyl-Aspartate; Leucyl-Aspartyl-Lysine; Leucyl-Leucyl-Tryptophan; Leucyl-Proline; Leucyl-Prolyl-Arginine; Leucyl-Seryl-Tryptophan; Leucyl-Tryptophan; Leucyl-Tryptophanyl-Arginine; Leucyl-Tyrosyl-Tyrosine; Leucyl-Valine; Lysyl-Arginyl-Leucine; Lysyl-Cysteinyl-Histidine; Lysyl-Glutaminyl-Phenylalanine; Lysyl-Glutamyl-Glutamate; Lysyl-Lysyl-Lysine; Lysyl-Phenylalanyl-Isoleucine; Lysyl-Tryptophanyl-Arginine; Lysyl-Tyrosyl-Isoleucine; Lysyl-Valyl-Phenylalanine; Lysyl-Valyl-Tryptophan; Methionyl-Arginyl-Leucine; Methionyl-Asparaginyl-Tyrosine; Methionyl-Glutaminyl-Tyrosine; Methionyl-Glycyl-Arginine; Methionyl-Histidyl-Lysine; Methionyl-Methionyl-Isoleucine; Methionyl-Phenylalanyl-Arginine; Methionyl-Tryptophanyl-Phenylalanine; Phenylalanyl-Asparaginyl-Methionine; Phenylalanyl-Aspartate; Phenylalanyl-Glutaminyl-Phenylalanine; Phenylalanyl-Leucine; Phenylalanyl-Leucyl-Aspartate; Phenylalanyl-Leucyl-Histidine; Phenylalanyl-Lysyl-Alanine; Phenylalanyl-Lysyl-Proline; Phenylalanyl-Phenylalanine; Phenylalanyl-Phenylalaninyl-Asparagine; Phenylalanyl-Phenylalaninyl-Threonine; Phenylalanyl-Prolyl-Arginine; Phenylalanyl-Seryl-Tryptophan; Phenylalanyl-Threonyl-Lysine; Phenylalanyl-Tryptophanyl-Leucine; Phenylalanyl-Tyrosine; Phenylalanyl-Tyrosinyl-Glutamine; Phenylalanyl-Tyrosinyl-Lysine; Prolyl-Arginyl-Aspartate; Prolyl-Arginyl-Cysteine; Prolyl-Asparaginyl-Cysteine; Prolyl-Cysteine; Prolyl-Glutaminyl-Proline; Prolyl-Glutamatsyl-Lysine; Prolyl-Histidine; Prolyl-Histidyl-Tyrosine; Prolyl-Leucyl-Arginine; Prolyl-Lysyl-Proline; Prolyl-Phenylalanine; Prolyl-Prolyl-Arginine; Prolyl-Prolyl-Proline; Prolyl-Tryptophanyl-Lysine; Prolyl-Tryptophanyl-Threonine; Prolyl-Valyl-Glutamine; Seryl-Arginyl-Alanine; Seryl-Arginyl-Tryptophan; Seryl-Cysteinyl-Arginine; Seryl-Glycyl-Glutamate; Seryl-Lysyl-Histidine; Seryl-Phenylalanyl-Lysine; Seryl-Tryptophanyl-Histidine; Threonyl-Arginyl-Tyrosine; Threonyl-Asparaginyl-Tyrosine; Threonyl-Glutaminyl-Glutamate.
Boundary reactions, extracellular, leaves the system: Threonyl-Glutaminyl-Tyrosine; Threonyl-Histidinyl-Histidine; Threonyl-Isoleucyl-Arginine; Threonyl-Methionyl-Arginine; Threonyl-Phenylalanyl-Arginine; Threonyl-Seryl-Arginine; Threonyl-Threonyl-Arginine; Threonyl-Tyrosyl-Methionine; Tryptophanyl-Alanyl-Proline; Tryptophanyl-Arginyl-Alanine; Tryptophanyl-Aspartyl-Aspartate; Tryptophanyl-Glutaminyl-Glutamine; Tryptophanyl-Glutamyl-Glycine; Tryptophanyl-Glutamyl-Leucine; Tryptophanyl-Glutamyl-Proline; Tryptophanyl-Glutamyl-Tyrosine; Tryptophanyl-Glycyl-Leucine; Tryptophanyl-Glycyl-Phenylalanine; Tryptophanyl-Glycyl-Valine; Tryptophanyl-Histidyl-Methionine; Tryptophanyl-Isoleucyl-Lysine; Tryptophanyl-Isoleucyl-Tryptophan; Tryptophanyl-Leucyl-Valine; Tryptophanyl-Lysine; Tryptophanyl-Methionyl-Arginine; Tryptophanyl-Methionyl-Valine; Tryptophanyl-Phenylalanine; Tryptophanyl-Prolyl-Glycine; Tryptophanyl-Prolyl-Leucine; Tryptophanyl-Prolyl-Valine; Tryptophanyl-Seryl-Tyrosine; Tryptophanyl-Threonyl-Glutamate; Tryptophanyl-Threonyl-Isoleucine; Tryptophanyl-Threonyl-Tyrosine; Tryptophanyl-Tyrosyl-Glutamine; Tryptophanyl-Tyrosyl-Tyrosine; Tryptophanyl-Valyl-Aspartate; Tyrosyl-Alanine; Tyrosyl-Alaninyl-Phenylalanine; Tyrosyl-Arginyl-Glutamate; Tyrosyl-Arginyl-Serine; Tyrosyl-Aspartyl-Arginine; Tyrosyl-Cysteinyl-Glycine; Tyrosyl-Cysteinyl-Threonine; Tyrosyl-Glutamate; Tyrosyl-Leucyl-Arginine; Tyrosyl-Phenylalanyl-Tyrosine; Tyrosyl-Threonine; Tyrosyl-Tryptophanyl-Phenylalanine; Tyrosyl-Tyrosine; Tyrosyl-Valyl-Methionine; Valyl-Arginyl-Glycine; Valyl-Histidyl-Asparagine; Valyl-Leucyl-Phenylalanine; Valyl-Lysyl-Tyrosine; Valyl-Phenylalanyl-Arginine; Valyl-Prolyl-Tryptophan; Valyl-Seryl-Arginine; Valyl-Tryptophanyl-Phenylalanine; Valyl-Tryptophanyl-Valine; Valyl-Valine; Tryptophanyl-Glycyl-Aspartate; SM pool; N-acetylgalactosamine; N-acetylneuraminate; creatine-phosphate; phosphatidate-LD-TAG pool; glycogenin G4G4; 3alpha,7alpha-dihydroxy-5beta-cholestanate; 3alpha,7alpha,12alpha-trihydroxy-5beta-cholestanate; 5beta-cholestane-3alpha,7alpha,26-triol; 7alpha-hydroxycholest-4-en-3-one; 7alpha,12alpha-dihydroxycholest-4-en-3-one; 7-Ketolithocholate; 2-oxobutyrate; Glutarate; Glycylleucine; Glycyl-Phenylalanine; Glycylproline; PPi; NH4+; D-glucarate; glucuronate; putrescine; spermidine; 3,4-dihydroxyphenylacetate; phenylpyruvate; tyramine; 2-hydroxyphenylacetate; 2-methylbutyrylglycine; 3-methylcrotonoylglycine; isovalerylglycine; 3-Hydroxy-Glutarate; 2-Hydroxy-Glutarate; 4-coumarate; 4-androstene-3,17-dione; 16alpha-hydroxydehydroepiandrosterone; 5alpha-androstane-3,17-dione; 5alpha-androstane-3alpha,17beta-diol; 2-hydroxyestradiol-17beta; 2-methoxyestrone; 2-methoxyestradiol-17beta; 21-hydroxyallopregnanolone; 11-deoxycortisol; 11-deoxycorticosterone; pregnenolone; allopregnanolone; 17alpha-hydroxyprogesterone; 17alpha-hydroxypregnenolone; 5alpha-pregnane-3,20-dione; pregnenolone sulfate; 17alpha-hydroxypregnenolone sulfate; 3,4-dihydroxymandelate; (18R)-HEPE; 5(S)-HEPE; 5,15-DiHETE; 15-deoxy-prostaglandin J2; 11-dehydro-thromboxane B2; 4-hydroxy-2-nonenal; N8-acetylspermidine; 5-methoxytryptophol; tryptamine; N-methylsalsolinol; salsolinol; N-methylhistamine; 1,3-diaminopropane; methylamine; sphingosine; hexadecenoylcarnitine(9); 5-hydroxytryptophol; 5,10-methylene-THF; protoporphyrin; aminoacetone; quinonoid dihydrobiopterin; selenomethionine; N1-acetylspermidine; calcitriol; fructose-1,6-bisphosphate; cocaine; Dopamine-4-O-Glucuronide; Dopamine-3-O-Glucuronide; 5-S-glutathionyl-dopamine; GD3; glucosylceramide pool; GM3; CMP-N-acetylneuraminate; GD2; GD1a; 12-Dehydrocholic acid; 12-Oxodeoxycholic acid; 12oxo-3alpha,7alpha-Dihydroxy-5beta-cholan-24-oic acid; 3-Dehydrochenodeoxychollyc acid; 7oxo-3alpha-hydroxy-5beta-cholan-24-oic acid.
Boundary reactions, extracellular, leaves the system: 3-Dehydrocholic acid; 3oxo-7alpha,12alpha-Dihydroxy-5beta-cholan-24-oic acid; 3-dehydro-Deoxycholate; 3-dehydro-Lithocholate; 7-Dehydrochenodeoxycholic acid; 7oxo-3alpha-hydroxy-5beta-cholan-24-oic acid; 7-Dehydrocholic acid; 7-Oxodeoxycholic acid; 7oxo-3alpha,12alpha-Dihydroxy-5beta-cholan-24-oic acid; Cholic acid-24glucuronide, CA-24G; Cholic acid 3-sulfate; Chenodeoxycholic acid-24glucuronide, CDCA-24G; Chenodeoxycholic acid-3glucuronide, CDCA-3G; Coprostanol; Deoxycholic acid-24glucuronide, CDA-24G; Deoxycholic acid-3glucuronide, CDA-3G; Deoxycholic acid 3-sulfate; Glycocholic acid 3-sulfate; Glycochenodeoxycholic acid 3-sulfate; Glycodeoxycholic acid 3-sulfate; Glycoursodeoxycholic acid 3-sulfate; Hyocholic acid-24glucuronide, HCA-24G; Hyocholic acid-6glucuronide, HCA-6G; Hyodeoxycholic acid-24glucuronide, HDCA-24G; Hyodeoxycholic acid-6glucuronide, HDCA-6G; Hyocholic acid; gamma-Muricholate; Isochenodeoxycholic acid; 3beta,7alpha-Dihydroxy-5beta-cholanic acid; Isochenodeoxycholic acid; 3beta,7alpha,12alpha-Trihydroxy-5beta-cholanic acid; Lithocholic acid-24glucuronide, CDCA-24G; Lithocholic acid-3glucuronide, CDCA-3G; Lithocholic acid 3-sulfate; Taurocholic acid 3-sulfate; Taurochenodeoxycholic acid 3-sulfate; Taurodeoxycholic acid 3-sulfate; Taurohyocholic acid; N-(3alpha,6alpha,7alpha-Trihydroxy-5beta-cholan-24-oyl)taurine; Tauroursodeoxycholic acid 3-sulfate; Ursocholic acid; 3alpha,7beta,12alpha-Trihydroxy-5beta-cholan-24-oic acid; 3alpha,7beta,12alpha-Trihydroxy-5beta-cholanic acid; 7beta-Hydroxyisocholic acid; 7-Epicholic acid; Ursodeoxycholic acid 3-sulfate; 2-hydroxy-atorvastatin-acid / ortho-hydroxy-atorvastatin acid; 2-hydroxy-atorvastatin-acyl-glucuronide; 2-hydroxy-atorvastatin-lactone / ortho-hydroxy-atorvastatin lactone; 2-hydroxy-atorvastatin-lactone-glucuronide; 3'-alpha,5'beta-dihydroxy-pravastatin / 3'-alpha5'beta6'beta-trihydroxy pravastatin; 3'-S-hydroxy-pravastatin; 3'-S-hydroxy-pravastatin-tetranor; 3-alpha-iso-pravastatin; 4-hydroxy-atorvastatin-acid / para-hydroxy-atorvastatin acid; 4-hydroxy-atorvastatin-lactone / para-hydroxy-atorvastatin lactone; 3-keto-5,6,-dihydroxy-pravastatin; 5,6-epoxy-3-alpha-iso-pravastatin; 6-epipravastatin; 6'-exomethylene-lovastatin-acid form; 7-hydroxy-3-alpha-iso-pravastatin; acetaminophen/paracetamol; Acetaminophen glucuronide; acetaminophen-glutathione-conjugate; allopurinol; atorvastatin-acid; atorvastatin-lactone; cerivastatin; cerivastatin-M1; cerivastatin-M23; cerivastatin-M24; cyclosporine; desacyl dehydro-pravastatin; fluvastatin; Gliclazide; ibuprofen-R; 3'-hydroxy-iso-delta-4',5'-hydroxy acid form of lovastatin; Losartan; lovastatin lactone form; Midazolam; acetaminophen-mercapturate-conjugate/N-acetyl-cysteine-acetaminophen; N-desmethyl-rosuvastatin; acid metabolite of nifedipine; oxypurinol; pitavastatin; pitavastatin-M3; pravastatin; pravastatin glucuronide; rosuvastatin; rosuvastatin-5S-lactone; simvastatin lactone form; simvastatin dihydroxy acid form; sulphate-conjugate-acetaminophen; Tacrolimus; Torasemide; triol metabolite of pravastatin; TAG-chylomicron pool; 1,2-diacylglycerol-chylomicron pool; fatty acid-chylomicron pool; 1-acylglycerol-chylomicron pool; 1,2-diacylglycerol-VLDL pool; fatty acid-VLDL pool; 1-acylglycerol-VLDL pool; (10Z)-heptadecenoic acid; (11Z,14Z)-eicosadienoic acid; (11Z,14Z,17Z)-eicosatrienoic acid; (13Z)-eicosenoic acid; (13Z)-octadecenoic acid; (13Z,16Z)-docosadienoic acid; (7Z)-octadecenoic acid; (7Z)-tetradecenoic acid; 10,13,16,19-docosatetraenoic acid; 10,13,16-docosatriynoic acid; 12,15,18,21-tetracosatetraenoic acid; 13,16,19-docosatrienoic acid; 7-palmitoleic acid; 8,11-eicosadienoic acid; 9-eicosenoic acid; 9-heptadecylenic acid; cis-cetoleic acid; henicosanoic acid; mead acid; nonadecylic acid; physeteric acid; tricosanoic acid; tridecylic acid; ximenic acid; bile-PC pool; carbonate; maltoheptaose; maltohexaose; maltopentaose; maltotetraose; retinyl palmitate; guanidine; metformin; fatty acid-LD-PE pool.